1235798.0 (lanl/friendlyNets): biotin biosynthesis I
Organism: Dorea sp. 5-2
10 reactions and 6 genes.
The model file names no subsystems; reactions are grouped by the subsystem or pathway that their identifiers have in BiGG, VMH, KEGG or MetaCyc, so a group may be only a fragment of its pathway.

- Dethiobiotin + 2 S-Adenosyl-L-methionine + L-Cysteine -> L-Alanine + 2 L-Methionine + BIOT + 2 5'-Deoxyadenosine in the cytosol. biotin synthase (EC 2.8.1.6), encoded by EOS80728.1.
- S-Adenosyl-L-methionine + Malonyl-acyl-carrierprotein- -> S-Adenosyl-homocysteine + Malonyl-acp-methyl-ester in the cytosol. rxn41452_c0 (EC 2.1.1.197), no gene assigned.
- Malonyl-acp-methyl-ester + Malonyl-acyl-carrierprotein- <-> CO2 + ACP + 3-Ketoglutaryl-ACP-methyl-ester in the cytosol. 3-oxo-glutaryl-[acp] methyl ester synthase, encoded by EOS80953.1.
- 3-Ketoglutaryl-ACP-methyl-ester + NADPH + H+ <-> 3-Hydroxyglutaryl-ACP-methyl-ester + NADP in the cytosol. 3-oxo-glutaryl-[acp] methyl ester reductase (EC 1.1.1.100), encoded by EOS80952.1.
- 3-Hydroxyglutaryl-ACP-methyl-ester -> Enoylglutaryl-ACP-methyl-esters + H2O in the cytosol. RXN-11477 (EC 4.2.1.59), encoded by EOS80955.1.
- NADPH + H+ + Enoylglutaryl-ACP-methyl-esters -> Glutaryl-ACP-methyl-esters + NADP in the cytosol. RXN-11478 (EC 1.3.1.10), no gene assigned.
- Malonyl-acyl-carrierprotein- + Glutaryl-ACP-methyl-esters -> CO2 + ACP + 3-Ketopimeloyl-ACP-methyl-esters in the cytosol. RXN-11479 (EC 2.3.1.41), no gene assigned.
- 3-Ketopimeloyl-ACP-methyl-esters + NADPH + H+ <-> NADP + 3-hydroxypimeloyl-ACP-methyl-esters in the cytosol. 3-oxo-pimeloyl-[acp] methyl ester reductase (EC 1.1.1.100), encoded by EOS80952.1 or EOS75812.1 or EOS73988.1.
- 3-hydroxypimeloyl-ACP-methyl-esters -> Enoylpimeloyl-ACP-methyl-esters + H2O in the cytosol. RXN-11481 (EC 4.2.1.59), encoded by EOS80955.1.
- NADPH + H+ + Enoylpimeloyl-ACP-methyl-esters -> NADP + O-[S-(6-methoxycarbonylhexanoyl)pantetheine-4'-phosphoryl]-L-serine(1-) residue in the cytosol. RXN-11482 (EC 1.3.1.10), no gene assigned.

Genes: EOS80952.1, EOS80955.1, EOS80953.1, EOS75812.1, EOS73988.1, EOS80728.1